Arginine and proline metabolism in Lacticaseibacillus casei
Subsystem of Lactobacillus casei strain W14 (Tjmoutinho/Lactobacillus), a genome-scale metabolic model of Lacticaseibacillus casei. It holds 11 reactions and 9 genes.
The model file names no subsystems; reactions are grouped by the subsystem or pathway that their identifiers have in BiGG, VMH, KEGG or MetaCyc, so a group may be only a fragment of its pathway.

1. ATP:L-glutamate 5-phosphotransferase, EC 2.7.2.11
   ATP + L-Glutamate <=> ADP + L-Glutamyl 5-phosphate  (cytosol)
   Genes: 1582__SBML_DOTVSBML_DOT__peg_._2821

2. L-glutamate-5-semialdehyde:NADP+ 5-oxidoreductase (phosphorylating), EC 1.2.1.41
   NADPH + H+ + L-Glutamyl 5-phosphate => NADP + Phosphate + L-Glutamate5-semialdehyde  (cytosol)
   Genes: 1582__SBML_DOTVSBML_DOT__peg_._2820

3. L-glutamate 5-semialdehyde dehydratase (spontaneous)
   L-Glutamate5-semialdehyde => H2O + H+ + 1-Pyrroline-5-carboxylate  (cytosol)

4. L-Proline:NADP+ 5-oxidoreductase, EC 1.5.1.2
   NADP + L-Proline <=> NADPH + 2 H+ + 1-Pyrroline-5-carboxylate  (cytosol)
   Genes: 1582__SBML_DOTVSBML_DOT__peg_._716

5. L-Proline:NAD+ 5-oxidoreductase, EC 1.5.1.2
   NAD + L-Proline <=> NADH + 2 H+ + 1-Pyrroline-5-carboxylate  (cytosol)
   Genes: 1582__SBML_DOTVSBML_DOT__peg_._716

6. gamma-glutamyl-gamma aminobutyric acid dehydrogenase, EC 1.2.1.-
   H2O + NADP + gamma-glutamyl-gamma-butyraldehyde => NADPH + 2 H+ + gamma-Glutamyl-GABA  (cytosol)
   Genes: 1582__SBML_DOTVSBML_DOT__peg_._2331

7. 4-aminobutanal:NAD+ 1-oxidoreductase, EC 1.2.1.-, 1.2.1.19, 1.2.1.3
   H2O + NAD + 4-Aminobutanal => NADH + 2 H+ + GABA  (cytosol)
   Genes: 1582__SBML_DOTVSBML_DOT__peg_._2331 or 1582__SBML_DOTVSBML_DOT__peg_._2420

8. L-Arginine:4-aminobutanoate amidinotransferase, EC 2.1.4.1
   L-Arginine + GABA <=> Ornithine + 4-Guanidinobutanoate  (cytosol)
   Genes: 1582__SBML_DOTVSBML_DOT__peg_._2494

9. L-ornithine carboxy-lyase (putrescine-forming), EC 4.1.1.17
   Ornithine + H+ => CO2 + Putrescine  (cytosol)
   Genes: 1582__SBML_DOTVSBML_DOT__peg_._872 or 1582__SBML_DOTVSBML_DOT__peg_._2334

10. L-ornithine ammonia-lyase (cyclizing; L-proline-forming), EC 4.3.1.12
   Ornithine <=> NH3 + L-Proline  (cytosol)
   Genes: 1582__SBML_DOTVSBML_DOT__peg_._1940

11. rxn05126, EC 1.2.1.-
   H2O + NAD + gamma-glutamyl-gamma-butyraldehyde => NADH + 2 H+ + gamma-Glutamyl-GABA  (cytosol)
   Genes: 1582__SBML_DOTVSBML_DOT__peg_._2331

Genes: 1582__SBML_DOTVSBML_DOT__peg_._2821, 1582__SBML_DOTVSBML_DOT__peg_._872, 1582__SBML_DOTVSBML_DOT__peg_._2334, 1582__SBML_DOTVSBML_DOT__peg_._2331, 1582__SBML_DOTVSBML_DOT__peg_._1940, 1582__SBML_DOTVSBML_DOT__peg_._716, 1582__SBML_DOTVSBML_DOT__peg_._2494, 1582__SBML_DOTVSBML_DOT__peg_._2420, 1582__SBML_DOTVSBML_DOT__peg_._2820